# De Novo Triacylglycerol Biosynthesis TG(20:1(11Z)/22:4(7Z,10Z,13Z,16Z)/22:5(7Z,10Z,13Z,16Z,19Z)) (SMP0091726, PW092747)

Organism: Rattus norvegicus
Category: Metabolic
Propagated by homology from PW023755

## Description
A triglyceride (TG, triacylglycerol, TAG, or triacylglyceride) is an ester derived from glycerol and three fatty acids. Triglycerides are the main constituents of body fat in humans and other animals, as well as vegetable fat. They are also present in the blood to enable the bidirectional transference of adipose fat and blood glucose from the liver, and are a major component of human skin oils (Wikipedia). De novo biosynthesis of triglycerides is also known as the phosphatidic acid pathway, and it is mainly associated with the liver and adipose tissue. All membrane-localized enzymes are coloured dark green in the image. First, dihydroxyacetone phosphate (or glycerone phosphate) from glycolysis is used by the cytosolic enzyme glycerol-3-phosphate dehydrogenase [NAD(+)] to synthesize sn-glycerol 3-phosphate. Second, the mitochondrial outer membrane enzyme glycerol-3-phosphate acyltransferase esterifies an acyl-group to the sn-1 position of sn-glycerol 3-phosphate to form 1-acyl-sn-glycerol 3-phosphate (lysophosphatidic acid or LPA). The next three steps are localized to the endoplasmic reticulum membrane. The enzyme 1-acyl-sn-glycerol-3-phosphate acyltransferase converts LPA into phosphatidic acid (1,2-diacyl-sn-glycerol 3-phosphate) by esterifying an acyl-group to the sn-2 position of the glycerol backbone. Next, magnesium-dependent phosphatidate phosphatase catalyzes the conversion of phosphatidic acid into diacylglycerol. Last, the enzyme diacylglycerol O-acyltransferase synthesizes triacylglycerol from diacylglycerol and a fatty acyl-CoA.

## Reactions
1. NADH + Dihydroxyacetone phosphate + Hydrogen Ion => NAD + Glycerol 3-phosphate; catalysed by Glycerol-3-phosphate dehydrogenase [NAD(+)], cytoplasmic (Gpd1l)
2. Gondoyl-CoA + Glycerol 3-phosphate => Coenzyme A + LPA(20:1(11Z)/0:0); catalysed by Glycerol-3-phosphate acyltransferase 2, mitochondrial (Gpat2)
3. Transport: LPA(20:1(11Z)/0:0) [Mitochondrial Outer Membrane] => LPA(20:1(11Z)/0:0) [Endoplasmic Reticulum Membrane]
4. LPA(20:1(11Z)/0:0) + Adrenoyl-CoA => Coenzyme A + PA(20:1(11Z)/22:4(7Z,10Z,13Z,16Z)); catalysed by 1-acylglycerol-3-phosphate O-acyltransferase 1
5. Water + PA(20:1(11Z)/22:4(7Z,10Z,13Z,16Z)) => Phosphate + DG(20:1(11Z)/22:4(7Z,10Z,13Z,16Z)/0:0); catalysed by Lipin 2
6. Clupanodonoyl-CoA + DG(20:1(11Z)/22:4(7Z,10Z,13Z,16Z)/0:0) => Coenzyme A + TG(20:1(11Z)/22:4(7Z,10Z,13Z,16Z)/22:5(7Z,10Z,13Z,16Z,19Z)); catalysed by Diacylglycerol O-acyltransferase (Dgat1)

## Linked pathways
Glycolysis via Dihydroxyacetone phosphate

## Proteins
Glycerol-3-phosphate dehydrogenase [NAD(+)] (Gpd1l, D3ZAP9); Glycerol-3-phosphate acyltransferase 2, mitochondrial (Gpat2, D3ZI76); 1-acylglycerol-3-phosphate O-acyltransferase 1; Lipin 2; Diacylglycerol O-acyltransferase 1 (Dgat1, Q9ERM3)

## Metabolites
Adrenoyl-CoA; Clupanodonoyl-CoA; Coenzyme A; DG(20:1(11Z)/22:4(7Z,10Z,13Z,16Z)/0:0); Dihydroxyacetone phosphate; Glycerol 3-phosphate; Gondoyl-CoA; Hydrogen Ion; LPA(20:1(11Z)/0:0); NAD; NADH; PA(20:1(11Z)/22:4(7Z,10Z,13Z,16Z)); Phosphate; TG(20:1(11Z)/22:4(7Z,10Z,13Z,16Z)/22:5(7Z,10Z,13Z,16Z,19Z)); Water